Path2Models BMID000000141974: Reactions with no subsystem (part 2 of 5)
Organism: Tolumonas auensis (strain DSM 9187 / TA4)
727 reactions and 517 genes.

147. RXN3O-1803
   a palmitoyl-[acp] + a malonyl-[acp] <=> a 3-oxo-stearoyl-[acp] + CO(2) + holo-[acyl-carrier protein]  (intracellular)
   Genes: MetaCyc_GHEF_1627_MONOMER

148. MNXR23932_i, EC 1.1.1.100
   H(+) + a 3-oxo-stearoyl-[acp] + NADPH <=> a (R)-3-hydroxystearoyl-[acp] + NADP(+)  (intracellular)
   Genes: MetaCyc_GHEF_2258_MONOMER

149. MNXR23933_i, EC 4.2.1.59
   a trans-octadec-2-enoyl-[acp] + H2O <=> a (R)-3-hydroxystearoyl-[acp]  (intracellular)

150. MNXR24381_i, EC 1.3.1.-
   a (1'-hydroxy-3',5'-dioxo-2'-(3''-oxobutanoyl)cyclohexyl)-3,5-dioxohexanethioate-[PKS-acp] + NADPH <=> a (1',5'-dihydroxy-3'-oxo-2'-(3''-oxobutanoyl)cyclohexyl)-3,5-dioxohexanethioate-[PKS-acp] + NADP(+)  (intracellular)
   Genes: MetaCyc_GHEF_830_MONOMER or MetaCyc_GHEF_1375_MONOMER or MetaCyc_GHEF_1379_MONOMER or MetaCyc_GHEF_1553_MONOMER or MetaCyc_GHEF_1570_MONOMER or MetaCyc_GHEF_1842_MONOMER or MetaCyc_GHEF_2055_MONOMER or MetaCyc_GHEF_2065_MONOMER or MetaCyc_GHEF_2188_MONOMER

151. MNXR24132_i, EC 1.3.1.10
   H(+) + a trans-Δ3-cis-Δ5-dodecenoyl-[acp] + NADPH <=> a cis-Δ5-dodecenoyl-[acp] + NADP(+)  (intracellular)

152. MNXR37315_i, EC 2.3.1.41
   a 3-oxo-cis-Δ7-tetradecenoyl-[acp] + CO(2) + holo-[acyl-carrier protein] <=> a cis-Δ5-dodecenoyl-[acp] + a malonyl-[acp]  (intracellular)
   Genes: MetaCyc_GHEF_1627_MONOMER or MetaCyc_GHEF_2260_MONOMER

153. MNXR64084_i, EC 2.3.1.41
   a cis-delta15-C34:1-[acp] + a malonyl-[acp] <=> a cis-delta17-3-oxo-C36:1-[acp] + CO(2) + holo-[acyl-carrier protein]  (intracellular)
   Genes: MetaCyc_GHEF_2260_MONOMER

154. MNXR64009_i, EC 2.3.1.41
   a cis-delta17-C36:1-[acp] + a malonyl-[acp] <=> a cis-delta19-3-oxo-C38:1-[acp] + CO(2) + holo-[acyl-carrier protein]  (intracellular)
   Genes: MetaCyc_GHEF_2260_MONOMER

155. MNXR64012_i, EC 1.1.1.100
   H(+) + a cis-delta19-3-oxo-C38:1-[acp] + NADPH <=> a cis-delta19-3-hydroxyC38:1-[acp] + NADP(+)  (intracellular)
   Genes: MetaCyc_GHEF_2258_MONOMER

156. NADPH:quinone oxidoreductase, EC 1.6.5.10, 1.6.5.2
   H(+) + a quinone + NADPH <=> a quinol + NADP(+)  (intracellular)
   Genes: MetaCyc_GHEF_87_MONOMER or MetaCyc_GHEF_1576_MONOMER or MetaCyc_GHEF_2053_MONOMER
   KEGG R07359

157. MNXR64180_i, EC 1.1.5.8
   a quinone + shikimate <=> a quinol + 3-Dehydroshikimate  (intracellular)
   Genes: MetaCyc_GHEF_2144_MONOMER

158. MNXR37177_i, EC 1.1.5.4
   a quinone + (S)-malate <=> a quinol + oxaloacetate  (intracellular)
   Genes: MetaCyc_GHEF_1806_MONOMER or MetaCyc_GHEF_2630_MONOMER or MetaCyc_GHEF_1564_MONOMER

159. citrate oxaloacetate-lyase (forming acetate from the pro-S carboxymethyl group of citrate), EC 4.1.3.6
   citrate <=> acetate + oxaloacetate  (intracellular)
   Genes: Tola_2230
   KEGG R00362

160. O3-acetyl-L-serine:thiosulfate 2-amino-2-carboxyethyltransferase (reducing, L-cysteine-forming), EC 2.5.1.47, 2.5.1.49, 4.2.99.8
   H(+) + thioredoxin + trioxidosulfanidosulfate(1-) + O-acetyl-L-serine zwitterion <=> thioredoxin disulfide + acetate + L-cysteine zwitterion + HSO(3)(-)  (intracellular)
   Genes: Tola_0627 or Tola_0169
   KEGG R04859

161. MNXR32316_i, EC 2.1.1.152
   H(+) + S-adenosyl-L-homocysteine + acetate + precorrin-6A <=> precorrin-5(8-) + S-adenosyl-L-methionine + H2O  (intracellular)

162. S-adenosyl-L-methionine:fluoride adenosyltransferase, EC 2.5.1.63
   5'-deoxy-5'-fluoroadenosine + L-methionine zwitterion <=> S-adenosyl-L-methionine + fluoride  (intracellular)
   KEGG R09637

163. RXN-13826
   precorrin-7: C44H52N4O14 + S-adenosyl-L-methionine <=> precorrin-8X(7-) + S-adenosyl-L-homocysteine + 2 H(+)  (intracellular)

164. MNXR4115_i, EC 2.1.1.130
   H(+) + precorrin-3A(7-) + S-adenosyl-L-homocysteine <=> S-adenosyl-L-methionine + precorrin-2(7-)  (intracellular)
   Genes: MetaCyc_GHEF_1726_MONOMER

165. MNXR6043_i, EC 2.1.1.107
   S-adenosyl-L-homocysteine + precorrin-2(7-) <=> S-adenosyl-L-methionine + precorrin-1(8-)  (intracellular)
   Genes: MetaCyc_GHEF_18_MONOMER or MetaCyc_GHEF_450_MONOMER or MetaCyc_GHEF_3250_MONOMER

166. S-adenosyl-L-methionine:uroporphyrinogen-III C-methyltransferase, EC 2.1.1.107
   H(+) + S-adenosyl-L-homocysteine + precorrin-1(8-) <=> S-adenosyl-L-methionine + uroporphyrinogen III(8-)  (intracellular)
   Genes: MetaCyc_GHEF_3250_MONOMER
   KEGG R07237

167. MNXR24120_i, EC 2.4.99.17
   2 H(+) + an epoxyqueuosine34 in tRNA + adenine + L-methionine zwitterion <=> a 7-aminomethyl-7-deazaguanosine34 in tRNA + S-adenosyl-L-methionine  (intracellular)
   Genes: MetaCyc_GHEF_2095_MONOMER

168. MNXR63854_i, EC 2.4.2.29
   7-ammoniomethyl-7-deazaguanine + a guanine34 in tRNA <=> a 7-aminomethyl-7-deazaguanosine34 in tRNA + guanine  (intracellular)
   Genes: MetaCyc_GHEF_2094_MONOMER

169. MNXR24172_i, EC 3.2.2.1
   H2O + guanosine <=> aldehydo-D-ribose + guanine  (intracellular)

170. MNXR5507_i, EC 3.2.2.-
   H2O + cytidine <=> aldehydo-D-ribose + cytosine  (intracellular)

171. MNXR6175_i, EC 3.2.2.3
   H2O + uridine <=> uracil + aldehydo-D-ribose  (intracellular)

172. MNXR20082_i, EC 3.2.2.7
   H2O + adenosine <=> adenine + aldehydo-D-ribose  (intracellular)

173. MNXR62118_i, EC 2.7.1.15
   H(+) + ADP + D-ribose 5-phosphate <=> aldehydo-D-ribose + ATP  (intracellular)
   Genes: MetaCyc_GHEF_594_MONOMER or MetaCyc_GHEF_599_MONOMER

174. MNXR24255_i
   beta-D-ribose <=> aldehydo-D-ribose  (intracellular)

175. MNXR21687_i, EC 2.4.2.1
   5'-deoxy-5'-fluoroadenosine + phosphate <=> 5-fluoro-5-deoxy-D-ribose-1-phosphate + adenine  (intracellular)
   Genes: MetaCyc_GHEF_2678_MONOMER

176. MNXR21688_i, EC 5.3.1.-
   5-fluoro-5-deoxy-D-ribose-1-phosphate <=> 5-fluoro-5-deoxy-d-ribulose-1-phosphate  (intracellular)

177. MNXR21689_i
   fluoroacetaldehyde + glycerone phosphate <=> 5-fluoro-5-deoxy-d-ribulose-1-phosphate  (intracellular)

178. MNXR21667_i, EC 2.4.2.1
   5'-chloro-5'-deoxyadenosine + phosphate <=> 5-chloro-5-deoxyribose 1-phosphate + adenine  (intracellular)
   Genes: MetaCyc_GHEF_2678_MONOMER

179. MNXR24137_i, EC 3.2.2.27
   uracil + an AP(apurinic or apyrimidinic) site created by glycosylic bond cleavage <=> a DNA with uracil  (intracellular)
   Genes: MetaCyc_GHEF_927_MONOMER

180. MNXR62085_i, EC 2.4.2.29
   H(+) + queuine + a guanine34 in tRNA <=> guanine + queuosine at position 34 of a tRNA  (intracellular)
   Genes: MetaCyc_GHEF_2094_MONOMER

181. MNXR49556_i
   an epoxyqueuosine34 in tRNA <=> queuosine at position 34 of a tRNA  (intracellular)
   Genes: MetaCyc_GHEF_2468_MONOMER

182. MNXR64212_i, EC 2.1.1.35
   H(+) + S-adenosyl-L-homocysteine + a tRNA containing 5-methyluridine54 <=> S-adenosyl-L-methionine + a tRNA uridine54  (intracellular)
   Genes: MetaCyc_GHEF_399_MONOMER

183. MNXR49917_i, EC 1.97.1.4
   S-adenosyl-L-methionine + a reduced flavodoxin + a [formate C acetyltransferase]-glycine <=> a [formate C acetyltransferase]-glycin -2-yl radical + a flavodoxin semiquinone + 5'-deoxyadenosine + L-methionine zwitterion  (intracellular)
   Genes: MetaCyc_GHEF_912_MONOMER or MetaCyc_GHEF_1960_MONOMER or MetaCyc_GHEF_2378_MONOMER

184. MNXR57577_i, EC 4.1.99.17
   3 H(+) + 5'-deoxyadenosine + formate + L-methionine zwitterion + 4-amino-2-methyl-5-phosphonatomethylpyrimidine(2-) + carbon monoxide <=> S-adenosyl-L-methionine + 5-amino-1-(5-phosphonato-D-ribosyl)imidazol-3-ium  (intracellular)
   Genes: MetaCyc_GHEF_1113_MONOMER

185. MNXR49698_i, EC 2.1.1.-
   S-adenosyl-L-homocysteine + a methylated methyl acceptor <=> S-adenosyl-L-methionine + a demethylated methyl acceptor  (intracellular)

186. MNXR9218_i, EC 2.1.1.195
   2 H(+) + S-adenosyl-L-homocysteine + cobalt-precorrin-6A <=> S-adenosyl-L-methionine + cobalt-precorrin-5B  (intracellular)
   Genes: MetaCyc_GHEF_1734_MONOMER

187. MNXR9226_i, EC 3.7.1.12
   H2O + cobalt-precorrin-5A <=> H(+) + cobalt-precorrin-5B + acetaldehyde  (intracellular)
   Genes: MetaCyc_GHEF_1730_MONOMER

188. fluoroacetaldehyde:L-threonine aldehydetransferase, EC 2.2.1.8
   4-fluoro-L-threonine zwitterion + acetaldehyde <=> L-threonine zwitterion + fluoroacetaldehyde  (intracellular)
   KEGG R07247

189. MNXR62271_i, EC 1.1.5.5
   ethanol + L-glutamine residue <=> an ubiquinol + acetaldehyde  (intracellular)
   Genes: MetaCyc_GHEF_2242_MONOMER

190. MNXR63907_i, EC 1.10.3.10
   8 H(+) + 2 H2O + 2 L-glutamine residue <=> 8 H(+) + 2 an ubiquinol + dioxygen  (intracellular)
   Genes: MetaCyc_GHEF_2147_MONOMER or MetaCyc_GHEF_2148_MONOMER or MetaCyc_GHEF_2150_MONOMER

191. MNXR63900_i, EC 1.1.5.3
   L-glutamine residue + sn-glycerol 3-phosphate(2-) <=> an ubiquinol + glycerone phosphate  (intracellular)

192. MNXR62045_i, EC 1.6.5.3
   5 H(+) + NADH(2-) + L-glutamine residue <=> 4 H(+) + an ubiquinol + NAD(+)  (intracellular)
   Genes: MetaCyc_GHEF_2724_MONOMER or MetaCyc_GHEF_2726_MONOMER or MetaCyc_GHEF_2731_MONOMER or MetaCyc_GHEF_2732_MONOMER or MetaCyc_GHEF_2733_MONOMER or MetaCyc_GHEF_2734_MONOMER or MetaCyc_GHEF_2735_MONOMER or MetaCyc_GHEF_2736_MONOMER or MetaCyc_GHEF_3115_MONOMER or MetaCyc_GHEF_3116_MONOMER or MetaCyc_GHEF_3117_MONOMER

193. MNXR63948_i, EC 1.3.5.2, 1.3.99.11
   (S)-dihydroorotate + L-glutamine residue <=> an ubiquinol + orotate  (intracellular)
   Genes: MetaCyc_GHEF_1596_MONOMER

194. MNXR61961_i, EC 1.1.5.2
   beta-D-glucose + L-glutamine residue <=> an ubiquinol + D-glucono-1,5-lactone  (intracellular)

195. MNXR21696_i, EC 2.1.1.64
   H(+) + an ubiquinol + S-adenosyl-L-homocysteine <=> S-adenosyl-L-methionine + a demethylated ubiquinol  (intracellular)
   Genes: MetaCyc_GHEF_1482_MONOMER

196. MNXR37816_i, EC 2.1.1.131
   H(+) + S-adenosyl-L-methionine + cobalt-precorrin-3 <=> S-adenosyl-L-homocysteine + cobalt-precorrin-4  (intracellular)
   Genes: MetaCyc_GHEF_1729_MONOMER

197. MNXR37817_i, EC 2.1.1.133
   S-adenosyl-L-homocysteine + cobalt-precorrin-5A <=> S-adenosyl-L-methionine + cobalt-precorrin-4  (intracellular)
   Genes: MetaCyc_GHEF_1731_MONOMER

198. MNXR36765_i, EC 2.1.1.131
   2 H(+) + precorrin-4(8-) + S-adenosyl-L-homocysteine <=> S-adenosyl-L-methionine + precorrin-3B  (intracellular)
   Genes: MetaCyc_GHEF_1729_MONOMER

199. MNXR5286_i, EC 2.1.1.107
   H(+) + 2 S-adenosyl-L-homocysteine + precorrin-2(7-) <=> 2 S-adenosyl-L-methionine + uroporphyrinogen III(8-)  (intracellular)
   Genes: MetaCyc_GHEF_18_MONOMER or MetaCyc_GHEF_3250_MONOMER

200. MNXR62389_i, EC 2.1.1.197
   S-adenosyl-L-homocysteine + malonyl-CoA methyl ester <=> S-adenosyl-L-methionine + malonyl-CoA  (intracellular)

201. MNXR63794_i, EC 2.3.1.41
   H(+) + an octanoyl-[acp] + malonyl-CoA <=> CoA + CO(2) + a 3-oxo-decanoyl-[acp]  (intracellular)
   Genes: MetaCyc_GHEF_1627_MONOMER or MetaCyc_GHEF_2260_MONOMER

202. MNXR37882_i, EC 2.3.1.41
   CO(2) + a 3-oxo-decanoyl-[acp] + holo-[acyl-carrier protein] <=> an octanoyl-[acp] + a malonyl-[acp]  (intracellular)

203. MNXR23950_i, EC 1.3.1.9
   H(+) + NADH(2-) + a trans oct-2-enoyl-[acp] <=> an octanoyl-[acp] + NAD(+)  (intracellular)

204. MNXR63989_i, EC 2.3.1.181
   an octanoyl-[acp] + lipoylprotein <=> a [lipoyl-carrier protein] N6-octanoyl-L-lysine + holo-[acyl-carrier protein]  (intracellular)
   Genes: MetaCyc_GHEF_2946_MONOMER

205. MNXR62756_i, EC 2.3.1.-
   a [glycine-cleavage complex H protein] N6-octanoyl-L-lysine + lipoylprotein <=> a [lipoyl-carrier protein] N6-octanoyl-L-lysine + glycine cleavage system lipoyl carrier  (intracellular)

206. MNXR63877_i
   ATP + octanoate + lipoylprotein <=> diphosphate(3-) + AMP + a [lipoyl-carrier protein] N6-octanoyl-L-lysine  (intracellular)

207. MNXR63990_i, EC 2.8.1.8
   2 5'-deoxyadenosine + 2 L-methionine zwitterion + a [lipoyl-carrier protein] N6-lipoyl-L-lysine <=> 2 S-adenosyl-L-methionine + a [lipoyl-carrier protein] N6-octanoyl-L-lysine + 2 hydrogen sulfide  (intracellular)
   Genes: MetaCyc_GHEF_2947_MONOMER

208. MNXR57388_i, EC 2.1.1.173
   H(+) + N2-methylguanine2445 in 23S rRNA + S-adenosyl-L-homocysteine <=> guanine2445 in 23S rRNA + S-adenosyl-L-methionine  (intracellular)
   Genes: MetaCyc_GHEF_1469_MONOMER

209. MNXR37815_i, EC 2.1.1.151
   H(+) + S-adenosyl-L-homocysteine + cobalt-precorrin-3 <=> S-adenosyl-L-methionine + cobalt-precorrin-2  (intracellular)
   Genes: MetaCyc_GHEF_1726_MONOMER

210. MNXR63613_i, EC 4.99.1.3
   4 H(+) + cobalt-precorrin-2 <=> precorrin-2(7-) + Co(2+)  (intracellular)
   Genes: MetaCyc_GHEF_1727_MONOMER

211. MNXR57541_i, EC 2.1.1.221
   H(+) + S-adenosyl-L-homocysteine + N1-methylguanine9 in tRNA <=> guanine9 in tRNA + S-adenosyl-L-methionine  (intracellular)
   Genes: MetaCyc_GHEF_3083_MONOMER

212. MNXR57540_i, EC 2.1.1.228
   H(+) + S-adenosyl-L-homocysteine + N1-methylguanine37 in tRNA <=> guanine37 in tRNA + S-adenosyl-L-methionine  (intracellular)
   Genes: MetaCyc_GHEF_3083_MONOMER

213. MNXR24116_i
   H(+) + S-adenosyl-L-homocysteine + a [protein]-N5-methyl-L-glutamine <=> S-adenosyl-L-methionine + a [protein]-L-glutamine  (intracellular)
   Genes: MetaCyc_GHEF_850_MONOMER

214. MNXR35271_i, EC 2.1.1.64
   H(+) + S-adenosyl-L-homocysteine + ubiquinol-9 <=> S-adenosyl-L-methionine + 3-demethylubiquinol-9  (intracellular)
   Genes: MetaCyc_GHEF_1482_MONOMER

215. MNXR23718_i, EC 2.1.1.64
   H(+) + ubiquinol-7 + S-adenosyl-L-homocysteine <=> S-adenosyl-L-methionine + 3-demethylubiquinol-7  (intracellular)
   Genes: MetaCyc_GHEF_1482_MONOMER

216. MNXR1632_i, EC 2.1.1.64
   H(+) + S-adenosyl-L-homocysteine + ubiquinol-8 <=> S-adenosyl-L-methionine + 3-demethylubiquinol-8  (intracellular)

217. MNXR13760_i, EC 2.1.1.64
   H(+) + S-adenosyl-L-homocysteine + ubiquinol-6 <=> S-adenosyl-L-methionine + 3-demethylubiquinol-6  (intracellular)
   Genes: MetaCyc_GHEF_1482_MONOMER

218. MNXR23725_i, EC 2.1.1.64
   H(+) + S-adenosyl-L-homocysteine + ubiquinol-10 <=> S-adenosyl-L-methionine + 3-demethylubiquinol-10  (intracellular)

219. MNXR57399_i, EC 2.1.1.189
   H(+) + 5-methyluracil747 in 23S rRNA + S-adenosyl-L-homocysteine <=> uracil747 in 23S rRNA + S-adenosyl-L-methionine  (intracellular)
   Genes: MetaCyc_GHEF_2847_MONOMER

220. MNXR49860_i, EC 2.8.1.-
   H(+) + S-adenosyl-L-homocysteine + 5'-deoxyadenosine + L-methionine zwitterion + an unsulfurated sulfur acceptor + 2-methylthio-N-6-isopentyl adenosine-37 tRNA <=> 2 S-adenosyl-L-methionine + N-6-isopentyl adenosine-37 tRNA + S-sulfanyl-[acceptor]  (intracellular)
   Genes: MetaCyc_GHEF_2813_MONOMER

221. MNXR49618_i
   an L-cysteine desulfurase + S-sulfanyl-[acceptor] <=> an [L-cysteine desulfurase]-S-sulfanyl-L-cysteine + a sulfur acceptor  (intracellular)
   Genes: MetaCyc_GHEF_688_MONOMER or MetaCyc_GHEF_2083_MONOMER

222. MNXR22178_i, EC 2.8.1.11
   a carboxy-adenylated small subunit of molybdopterin synthase + an [L-cysteine desulfurase]-S-sulfanyl-L-cysteine <=> a thiocarboxylated small subunit of molybdopterin synthase + AMP + an L-cysteine desulfurase  (intracellular)

223. MNXR63500_i, EC 2.8.1.12
   2 a small subunit of molybdopterin synthase + molybdopterin(3-) <=> 2 a thiocarboxylated small subunit of molybdopterin synthase + precursor Z + H2O  (intracellular)
   Genes: MetaCyc_GHEF_1811_MONOMER

224. MNXR9544_i, EC 4.1.99.18
   diphosphate(3-) + precursor Z <=> GTP  (intracellular)
   Genes: MetaCyc_GHEF_1816_MONOMER

225. MNXR24160_i, EC 2.8.1.7
   L-cysteine zwitterion + an L-cysteine desulfurase <=> L-alanine zwitterion + an [L-cysteine desulfurase]-S-sulfanyl-L-cysteine  (intracellular)
   Genes: MetaCyc_GHEF_688_MONOMER or MetaCyc_GHEF_2083_MONOMER

226. MNXR22265_i
   AMP + an L-cysteine desulfurase + a thiocarboxy-adenylated-[ThiS-Protein] <=> an [L-cysteine desulfurase]-S-sulfanyl-L-cysteine + a carboxy-adenylated-[ThiS sulfur-carrier protein]  (intracellular)

227. MNXR24016_i
   a ThiI sulfur-carrier protein + AMP + a thiocarboxy-adenylated-[ThiS-Protein] <=> a [ThiI sulfur-carrier protein]-S-sulfanylcysteine + a carboxy-adenylated-[ThiS sulfur-carrier protein]  (intracellular)

228. MNXR49832_i, EC 2.8.1.7
   L-cysteine zwitterion + a [ThiI sulfur-carrier protein]-L-cysteine <=> a [ThiI sulfur-carrier protein]-S-sulfanylcysteine + L-alanine zwitterion  (intracellular)
   Genes: MetaCyc_GHEF_688_MONOMER or MetaCyc_GHEF_2083_MONOMER

229. MNXR62633_i, EC 2.8.1.7
   H(+) + L-cysteine zwitterion + a sulfur acceptor <=> L-alanine zwitterion + S-sulfanyl-[acceptor]  (intracellular)
   Genes: MetaCyc_GHEF_688_MONOMER or MetaCyc_GHEF_2083_MONOMER

230. MNXR49040_i, EC 2.8.1.6
   H(+) + biotin + 2 5'-deoxyadenosine + 2 L-methionine zwitterion + an unsulfurated sulfur acceptor <=> dethiobiotin(1-) + 2 S-adenosyl-L-methionine + S-sulfanyl-[acceptor]  (intracellular)
   Genes: MetaCyc_GHEF_1136_MONOMER

231. MNXR19361_i, EC 2.1.1.77
   H(+) + S-adenosyl-L-homocysteine + a protein L-β-isoaspartate α-methyl ester <=> S-adenosyl-L-methionine + a [protein]-L-β-isoaspartate  (intracellular)
   Genes: MetaCyc_GHEF_2837_MONOMER

232. MNXR57578_i, EC 4.1.99.19
   2 H(+) + 2-iminoacetate + 5'-deoxyadenosine + L-methionine zwitterion + 4-methylphenol + an oxidized electron acceptor <=> S-adenosyl-L-methionine + AH2 + L-tyrosine zwitterion  (intracellular)
   Genes: MetaCyc_GHEF_1118_MONOMER

233. (R)-2-hydroxy-acid:acceptor 2-oxidoreductase, EC 1.1.99.6
   pyruvate + AH2 <=> (R)-lactate + an oxidized electron acceptor  (intracellular)
   Genes: MetaCyc_GHEF_668_MONOMER or MetaCyc_GHEF_1414_MONOMER or MetaCyc_GHEF_1589_MONOMER or MetaCyc_GHEF_1626_MONOMER or MetaCyc_GHEF_1835_MONOMER or MetaCyc_GHEF_1836_MONOMER or MetaCyc_GHEF_1850_MONOMER
   KEGG R00297

234. donor:hydrogen-peroxide oxidoreductase, EC 1.11.1.16, 1.11.1.21, 1.11.1.7
   2 H2O + an oxidized electron acceptor <=> hydrogen peroxide + AH2  (intracellular)
   Genes: MetaCyc_GHEF_1034_MONOMER
   KEGG R03532

235. AMP,sulfite:acceptor oxidoreductase (adenosine-5'-phosphosulfate-forming), EC 1.8.99.2
   2 H(+) + AMP + HSO(3)(-) + an oxidized electron acceptor <=> AH2 + adenosine 5'-phosphosulfate  (intracellular)
   Genes: MetaCyc_GHEF_2428_MONOMER
   KEGG R00860

236. NADH:acceptor oxidoreductase, EC 1.6.99.3, 1.6.99.5
   H(+) + NADH(2-) + an oxidized electron acceptor <=> AH2 + NAD(+)  (intracellular)
   Genes: MetaCyc_GHEF_2724_MONOMER or MetaCyc_GHEF_2731_MONOMER or MetaCyc_GHEF_2734_MONOMER or MetaCyc_GHEF_2727_MONOMER or MetaCyc_GHEF_2729_MONOMER or MetaCyc_GHEF_2725_MONOMER or MetaCyc_GHEF_2728_MONOMER or MetaCyc_GHEF_2730_MONOMER
   KEGG R00281

237. ammonia:acceptor oxidoreductase, EC 1.7.99.1
   AH2 + hydroxylamine <=> NH4(+) + H2O + an oxidized electron acceptor  (intracellular)
   Genes: MetaCyc_GHEF_527_MONOMER
   KEGG R00284

238. MNXR62255_i
   2 H(+) + ascorbate + an oxidized electron acceptor <=> AH2 + Ascorbate radical  (intracellular)

239. MNXR57496_i, EC 1.11.1.11
   H(+) + ascorbate + L-dehydroascorbate <=> 2 Ascorbate radical  (intracellular)

240. MNXR56782_i, EC 1.11.1.11
   2 H2O + 2 Ascorbate radical <=> 2 H(+) + 2 ascorbate + hydrogen peroxide  (intracellular)

241. MNXR22154_i, EC 1.11.1.11
   H(+) + 2 ascorbate + hydrogen peroxide <=> ascorbate + 2 H2O + L-dehydroascorbate  (intracellular)

242. MNXR22392_i
   H(+) + H2O + L-dehydroascorbate <=> dehydroascorbate (bicyclic form)  (intracellular)

243. MNXR22397_i
   3 H(+) + cyclic-2,3-O-oxalyl-L-threonate <=> dehydroascorbate (bicyclic form)  (intracellular)

244. MNXR22391_i
   H(+) + 2,3-diketogulonate <=> dehydroascorbate (bicyclic form)  (intracellular)

245. MNXR22393_i
   3 H(+) + L-threonate + oxalate(2-) <=> hydrogen peroxide + dehydroascorbate (bicyclic form)  (intracellular)

246. R07641, EC 6.3.4.16, 6.3.5.5
   2 H(+) + carbamoyl phosphate(2-) + 2 ADP + phosphate <=> NH4(+) + 2 ATP + bicarbonate  (intracellular)
   Genes: MetaCyc_GHEF_1065_MONOMER or MetaCyc_GHEF_1066_MONOMER
   KEGG R07641

247. MNXR20175_i, EC 6.3.4.14
   H(+) + a carboxylated-biotinylated [BCCP dimer] + ADP + phosphate <=> ATP + bicarbonate + a biotinylated [BCCP dimer]  (intracellular)
   Genes: MetaCyc_GHEF_2611_MONOMER

248. MNXR6776_i, EC 4.1.1.31
   oxaloacetate + phosphate <=> bicarbonate + phosphoenolpyruvate  (intracellular)
   Genes: MetaCyc_GHEF_98_MONOMER

249. MNXR61852_i, EC 6.4.1.2
   H(+) + ADP + phosphate + malonyl-CoA <=> acetyl-CoA(4-) + ATP + bicarbonate  (intracellular)
   Genes: MetaCyc_GHEF_2610_MONOMER or MetaCyc_GHEF_2611_MONOMER or MetaCyc_GHEF_2161_MONOMER

250. MNXR61851_i, EC 2.3.1.9
   CoA + acetoacetyl-CoA <=> 2 acetyl-CoA(4-)  (intracellular)

251. MNXR63875_i, EC 6.4.1.2
   a biotinylated [BCCP dimer] + malonyl-CoA <=> a carboxylated-biotinylated [BCCP dimer] + acetyl-CoA(4-)  (intracellular)
   Genes: MetaCyc_GHEF_2161_MONOMER

252. MNXR37180_i, EC 2.3.1.79
   CoA + 1-O-acetylmaltose <=> acetyl-CoA(4-) + beta-maltose  (intracellular)
   Genes: MetaCyc_GHEF_1526_MONOMER

253. MNXR61672_i, EC 3.2.1.1
   starch + H2O <=> glucose + beta-maltose  (intracellular)
   Genes: MetaCyc_GHEF_674_MONOMER or MetaCyc_GHEF_1277_MONOMER or MetaCyc_GHEF_1278_MONOMER or MetaCyc_GHEF_1385_MONOMER

254. MNXR62565_i, EC 3.2.1.-
   starch + H2O <=> D-glucopyranose + linear maltodextrin + beta-maltose  (intracellular)
   Genes: MetaCyc_GHEF_674_MONOMER or MetaCyc_GHEF_1277_MONOMER or MetaCyc_GHEF_1278_MONOMER or MetaCyc_GHEF_1385_MONOMER

255. MNXR61690_i, EC 3.2.1.141
   alpha,alpha-trehalose + linear maltodextrin <=> a maltooligosyl-trehalose  (intracellular)
   Genes: MetaCyc_GHEF_674_MONOMER or MetaCyc_GHEF_1277_MONOMER or MetaCyc_GHEF_1278_MONOMER or MetaCyc_GHEF_1385_MONOMER

256. MNXR61837_i, EC 5.4.99.15
   linear maltodextrin <=> a maltooligosyl-trehalose  (intracellular)

257. MNXR63227_i, EC 3.2.1.68
   H2O + glycogen <=> linear maltodextrin  (intracellular)
   Genes: MetaCyc_GHEF_2783_MONOMER

258. MNXR62566_i, EC 2.4.1.25
   linear maltodextrin + alpha-D-glucose <=> linear maltodextrin + beta-maltose  (intracellular)
   Genes: MetaCyc_GHEF_49_MONOMER or MetaCyc_GHEF_2785_MONOMER

259. 1,4-alpha-D-Glucan:orthophosphate alpha-D-glucosyltransferase, EC 2.4.1.1
   linear maltodextrin + phosphate <=> linear maltodextrin + alpha-D-glucose 1-phosphate(2-)  (intracellular)
   Genes: MetaCyc_GHEF_50_MONOMER or MetaCyc_GHEF_1091_MONOMER
   KEGG R01821, R06050

260. MNXR37313_i
   beta-D-glucose 1-phosphate(2-) <=> alpha-D-glucose 1-phosphate(2-)  (intracellular)

261. D-Glucose-1-phosphate phosphohydrolase, EC 3.1.3.10
   H2O + alpha-D-glucose 1-phosphate(2-) <=> D-glucopyranose + phosphate  (intracellular)
   KEGG R00304

262. MNXR62592_i, EC 2.4.1.25
   alpha-maltotriose + glucan <=> D-glucopyranose + glucan  (intracellular)
   Genes: MetaCyc_GHEF_49_MONOMER or MetaCyc_GHEF_2785_MONOMER

263. MNXR37629_i, EC 2.4.1.1
   a long-linear glucan + phosphate <=> a long-linear glucan + alpha-D-glucose 1-phosphate(2-)  (intracellular)
   Genes: MetaCyc_GHEF_50_MONOMER or MetaCyc_GHEF_1091_MONOMER

264. MNXR22480_i, EC 3.2.1.1
   H2O + a long-linear glucan <=> a short glucan  (intracellular)
   Genes: MetaCyc_GHEF_674_MONOMER or MetaCyc_GHEF_1277_MONOMER or MetaCyc_GHEF_1278_MONOMER or MetaCyc_GHEF_1385_MONOMER

265. MNXR22483_i, EC 2.4.1.25
   a long-linear glucan + alpha-D-glucose <=> a short glucan  (intracellular)
   Genes: MetaCyc_GHEF_49_MONOMER or MetaCyc_GHEF_2785_MONOMER

266. MNXR22479_i, EC 3.2.1.41
   a large-branched glucan + H2O <=> a long-linear glucan  (intracellular)
   Genes: MetaCyc_GHEF_866_MONOMER

267. MNXR37145_i, EC 2.4.1.1
   alpha-maltotetraose + alpha-D-glucose 1-phosphate(2-) <=> glycogen + phosphate  (intracellular)
   Genes: MetaCyc_GHEF_50_MONOMER or MetaCyc_GHEF_1091_MONOMER

268. MNXR61970_i, EC 2.4.1.18
   alpha-D-glucose <=> glycogen  (intracellular)
   Genes: MetaCyc_GHEF_2784_MONOMER

269. MNXR61973_i, EC 2.4.1.1
   limit dextrin + alpha-D-glucose 1-phosphate(2-) <=> glycogen + phosphate  (intracellular)
   Genes: MetaCyc_GHEF_50_MONOMER or MetaCyc_GHEF_1091_MONOMER

270. MNXR37839_i, EC 2.4.1.1
   alpha-D-glucose 1-phosphate(2-) <=> a debranched limit dextrin + phosphate  (intracellular)
   Genes: MetaCyc_GHEF_50_MONOMER or MetaCyc_GHEF_1091_MONOMER

271. MNXR19762_i, EC 3.2.1.33
   beta-D-glucose + a debranched limit dextrin <=> a limit dextrin with short branches + H2O  (intracellular)

272. MNXR63669_i, EC 2.4.1.25
   limit dextrin <=> a limit dextrin with short branches  (intracellular)
   Genes: MetaCyc_GHEF_49_MONOMER or MetaCyc_GHEF_2785_MONOMER

273. MNXR63884_i, EC 3.2.1.33
   H2O + limit dextrin <=> alpha-maltotetraose + a debranched limit dextrin  (intracellular)
   Genes: MetaCyc_GHEF_2783_MONOMER

274. MNXR39730_i, EC 2.4.1.25
   beta-D-glucose + alpha-maltotetraose <=> alpha-maltotriose + beta-maltose  (intracellular)
   Genes: MetaCyc_GHEF_49_MONOMER or MetaCyc_GHEF_2785_MONOMER

275. MNXR39720_i, EC 3.2.1.20
   H2O + alpha-maltotriose <=> beta-maltose + alpha-D-glucose  (intracellular)

276. MNXR14470_i, EC 3.2.1.-, 3.2.1.20, 3.2.1.3
   H2O + nigerose <=> 2 alpha-D-glucose  (intracellular)
   Genes: MetaCyc_GHEF_1025_MONOMER or MetaCyc_GHEF_1133_MONOMER or MetaCyc_GHEF_1533_MONOMER or MetaCyc_GHEF_1568_MONOMER or MetaCyc_GHEF_1593_MONOMER or MetaCyc_GHEF_1770_MONOMER or MetaCyc_GHEF_1865_MONOMER or MetaCyc_GHEF_2074_MONOMER or MetaCyc_GHEF_2190_MONOMER or MetaCyc_GHEF_3222_MONOMER or MetaCyc_GHEF_3226_MONOMER

277. MNXR61734_i, EC 3.2.1.1, 3.2.1.98
   H2O + alpha-D-glucose <=> alpha-maltohexaose + alpha-D-glucose  (intracellular)
   Genes: MetaCyc_GHEF_674_MONOMER or MetaCyc_GHEF_1277_MONOMER or MetaCyc_GHEF_1278_MONOMER or MetaCyc_GHEF_1385_MONOMER

278. MNXR61869_i, EC 3.2.1.1
   H2O + alpha-D-glucose <=> alpha-maltopentaose + alpha-D-glucose  (intracellular)
   Genes: MetaCyc_GHEF_674_MONOMER or MetaCyc_GHEF_1277_MONOMER or MetaCyc_GHEF_1278_MONOMER or MetaCyc_GHEF_1385_MONOMER

279. MNXR19800_i, EC 3.2.1.84
   a 1,3-α-D-glucan <=> a 1,3-α-D-glucan + alpha-D-glucose  (intracellular)
   Genes: MetaCyc_GHEF_2997_MONOMER

280. MNXR63885_i, EC 2.4.1.1
   phosphate + alpha-D-glucose <=> alpha-D-glucose 1-phosphate(2-) + alpha-D-glucose  (intracellular)
   Genes: MetaCyc_GHEF_50_MONOMER or MetaCyc_GHEF_1091_MONOMER

281. MNXR61972_i, EC 2.4.1.21
   ADP + alpha-D-glucose <=> ADP-D-glucose + alpha-D-glucose  (intracellular)
   Genes: MetaCyc_GHEF_2711_MONOMER

282. MNXR39737_i, EC 2.4.1.1
   alpha-maltotriose + alpha-D-glucose 1-phosphate(2-) <=> alpha-maltotetraose + phosphate  (intracellular)
   Genes: MetaCyc_GHEF_50_MONOMER or MetaCyc_GHEF_1091_MONOMER

283. MNXR37560_i, EC 2.4.1.1
   a linear malto-oligosaccharide + phosphate <=> a linear malto-oligosaccharide + alpha-D-glucose 1-phosphate(2-)  (intracellular)
   Genes: MetaCyc_GHEF_50_MONOMER or MetaCyc_GHEF_1091_MONOMER

284. MNXR59098_i, EC 3.2.1.135, 3.2.1.41, 3.2.1.54
   H2O + pullulans <=> alpha-maltotriose  (intracellular)
   Genes: MetaCyc_GHEF_866_MONOMER

285. MNXR19372_i, EC 2.3.1.128
   CoA + a ribosomal protein-N-acetyl-L-alanine <=> acetyl-CoA(4-) + a ribosomal protein-L-alanine  (intracellular)
   Genes: MetaCyc_GHEF_2909_MONOMER

286. MNXR61613_i, EC 2.7.3.9
   pyruvate + 3'-phospho-L-histidine <=> a [protein]-L-histidine + phosphoenolpyruvate  (intracellular)
   Genes: MetaCyc_GHEF_468_MONOMER or MetaCyc_GHEF_651_MONOMER or MetaCyc_GHEF_1966_MONOMER

287. MNXR62005_i, EC 2.7.1.69
   3'-phospho-L-histidine + alpha-lactose <=> lactose 6-phosphate + a [protein]-L-histidine  (intracellular)
   Genes: MetaCyc_GHEF_260_MONOMER or MetaCyc_GHEF_474_MONOMER or MetaCyc_GHEF_476_MONOMER or MetaCyc_GHEF_1933_MONOMER or MetaCyc_GHEF_1962_MONOMER or MetaCyc_GHEF_1964_MONOMER or MetaCyc_GHEF_3102_MONOMER or MetaCyc_GHEF_3224_MONOMER or MetaCyc_GHEF_3281_MONOMER

288. MNXR61950_i, EC 2.7.1.69
   H2O + a [protein]-L-histidine + D-fructofuranose 1-phosphate(2-) <=> keto-D-fructose + 3'-phospho-L-histidine  (intracellular)
   Genes: MetaCyc_GHEF_260_MONOMER or MetaCyc_GHEF_474_MONOMER or MetaCyc_GHEF_476_MONOMER or MetaCyc_GHEF_1933_MONOMER or MetaCyc_GHEF_1962_MONOMER or MetaCyc_GHEF_1964_MONOMER or MetaCyc_GHEF_3102_MONOMER or MetaCyc_GHEF_3224_MONOMER or MetaCyc_GHEF_3281_MONOMER